MegaModel for ASV00336;seqs=68229;samples=314 from 1 members (ModelSEED/MicrobiomeNotebooks): Wood-Ljungdahl Pathway
Organism: Blautia hydrogenotrophica DSM 10507
4 reactions.
The model file names no subsystems; reactions are grouped by the subsystem or pathway that their identifiers have in BiGG, VMH, KEGG or MetaCyc, so a group may be only a fragment of its pathway.

1. Formate Dehydrogenase(Ferredoxin dependent) (FDHfdx)
   CO2 + Reduced ferredoxin <=> Oxidized ferredoxin + Formate + H+  (cytosol)

2. Ferredoxin NADPH linked hydrogenase (HYDFDN2rfdx)
   Reduced ferredoxin + H+ + NADPH <=> Oxidized ferredoxin + 2 Hydrogen + NADP+  (cytosol)

3. Ferredoxin NADH linked hydrogenase (HYDFDNrfdx)
   Reduced ferredoxin + H+ + NADH <=> Oxidized ferredoxin + 2 Hydrogen + NAD+  (cytosol)

4. 5,10-methylenetetrahydrofolate reductase (Ferredoxin) Electron bifurcating (MTHFRfdx), EC 1.5.7.1
   Oxidized ferredoxin + 3 H+ + 5,10-Methylenetetrahydrofolate + 2 NADH <=> 5-Methyltetrahydrofolate + Reduced ferredoxin + 2 NAD+  (cytosol)